L_acidophilus (behzadk/ParaGEM): NAD Metabolism
Organism: an organism or community that the file does not name
4 reactions and 2 genes.
The model file names no subsystems; reactions are grouped by the subsystem or pathway that their identifiers have in BiGG, VMH, KEGG or MetaCyc, so a group may be only a fragment of its pathway.

1. Nicotinamide ribonucleotide phosphohydrolase (NMNHYD), EC 3.1.3.5
   H2O + NMN -> Phosphate + N Ribosylnicotinamide C11H15N2O5  (cytosol)
   Genes: AAV42325_1 or AAV42805_1

2. Purine nucleoside phosphorylase (PNP), EC 2.4.2.1
   Phosphate + N Ribosylnicotinamide C11H15N2O5 <-> H+ + Nicotinamide + Alpha-D-Ribose 1-phosphate  (cytosol)

3. Nicotinate D-ribonucleotide synthase (ATP) (NICRNS), EC 2.7.1.173
   ATP + Nicotinate D-ribonucleoside -> ADP + H+ + Nicotinate D-ribonucleotide  (cytosol)
   Genes: AAV42325_1 or AAV42805_1

4. 5'-nucleotidase (NT5C), EC 3.1.3.5
   H2O + Nicotinate D-ribonucleotide -> Phosphate + Nicotinate D-ribonucleoside  (cytosol)